One carbon pool by folate in Peptacetobacter hiranonis
Subsystem of 89152.0 (lanl/friendlyNets), a genome-scale metabolic model of Peptacetobacter hiranonis. It holds 9 reactions and 6 genes.
The model file names no subsystems; reactions are grouped by the subsystem or pathway that their identifiers have in BiGG, VMH, KEGG or MetaCyc, so a group may be only a fragment of its pathway.

1. 5-methyltetrahydrofolate:NADP+ oxidoreductase, EC 1.5.1.20
   NADP + 5-Methyltetrahydrofolate <-> NADPH + 5-10-Methylenetetrahydrofolate + H+  (cytosol)
   Genes: KGNDJEFE_RS10185 [WP_006440699.1]

2. 5,10-methylenetetrahydrofolate:NADP+ oxidoreductase, EC 1.5.1.5
   NADP + 5-10-Methylenetetrahydrofolate <-> 5-10-Methenyltetrahydrofolate + NADPH  (cytosol)
   Genes: KGNDJEFE_RS10195 [WP_006440697.1]

3. 5,10-Methenyltetrahydrofolate 5-hydrolase(decyclizing), EC 3.5.4.9
   H2O + 5-10-Methenyltetrahydrofolate <-> H+ + 10-Formyltetrahydrofolate  (cytosol)
   Genes: KGNDJEFE_RS10195 [WP_006440697.1]

4. 5-Formiminotetrahydrofolate ammonia-lyase (cyclizing), EC 4.3.1.4
   NH3 + 5-10-Methenyltetrahydrofolate -> 5-Formiminotetrahydrofolate + 2 H+  (cytosol)
   Genes: KGNDJEFE_RS10200 [WP_006440696.1]

5. rxn03005, EC 2.1.2.2
   N-Formyl-GAR + 2 H+ + Tetrahydrofolate <-> GAR + H2O + 5-10-Methenyltetrahydrofolate  (cytosol)
   Genes: purN [WP_006441092.1]

6. 5-Formyltetrahydrofolate cyclo-ligase (ADP-forming), EC 6.3.3.2
   5-Formyltetrahydrofolate + ATP -> ADP + Phosphate + 5-10-Methenyltetrahydrofolate  (cytosol)
   Genes: KGNDJEFE_RS11185 [WP_006441059.1]

7. Dihydrofolate:NADP+ oxidoreductase, EC 1.5.1.3
   Folate + NADPH + H+ -> NADP + Dihydrofolate  (cytosol)

8. 5,6,7,8-Tetrahydrofolate:NADP+ oxidoreductase, EC 1.5.1.3
   NADPH + H+ + Dihydrofolate -> NADP + Tetrahydrofolate  (cytosol)

9. Formate:tetrahydrofolate ligase (ADP-forming), EC 6.3.4.3
   Tetrahydrofolate + ATP + Formate -> ADP + Phosphate + 10-Formyltetrahydrofolate  (cytosol)
   Genes: KGNDJEFE_RS10295 [WP_006440674.1]

Genes: KGNDJEFE_RS10185, KGNDJEFE_RS10195, KGNDJEFE_RS10200, KGNDJEFE_RS11185, KGNDJEFE_RS10295, purN